One subsystem of KBase model GCF_001420915.1, a genome-scale metabolic model of Agarivorans gilvus: 54 reactions and 45 genes.
The model file names no subsystems; reactions are grouped by the subsystem or pathway that their identifiers have in BiGG, VMH, KEGG or MetaCyc, so a group may be only a fragment of its pathway.

1. Transport of dicarboxylates, extracellular, EC 2.A.56.-.-
   H+ [extracellular space] + Fumarate [extracellular space] <=> H+ [cytosol] + Fumarate [cytosol]
   Genes: AR383_RS12295 and AR383_RS17375

2. Transport of succinate, extracellular, EC 2.A.56.-.-
   Succinate [extracellular space] + H+ [extracellular space] <=> Succinate [cytosol] + H+ [cytosol]
   Genes: AR383_RS12295 and AR383_RS17375

3. oligopeptide-transporting ATPase, EC 3.6.3.23, 3.A.1.5.-
   H2O [cytosol] + ATP [cytosol] + L-alanylglycine [extracellular space] => ADP [cytosol] + Phosphate [cytosol] + H+ [cytosol] + L-alanylglycine [cytosol]
   Genes: AR383_RS20250 or AR383_RS20240 or AR383_RS20245 or (AR383_RS06570 and AR383_RS04215 and AR383_RS06545) or AR383_RS20230

4. Dipeptide transport via ABC system (ala-thr), EC 3.A.1.5.-
   H2O [cytosol] + ATP [cytosol] + ala-L-Thr-L [extracellular space] => ADP [cytosol] + Phosphate [cytosol] + H+ [cytosol] + ala-L-Thr-L [cytosol]
   Genes: AR383_RS20250 or AR383_RS20240 or AR383_RS20245 or (AR383_RS04215 and AR383_RS06545 and AR383_RS06570) or AR383_RS20230

5. phosphate ABC transporter permease protein
   PPi [cytosol] + H+ [cytosol] => PPi [extracellular space] + H+ [extracellular space]
   Genes: AR383_RS17110

6. Dipeptide transport via ABC system (ala-glu), EC 3.A.1.5.-
   H2O [cytosol] + ATP [cytosol] + ala-L-glu-L [extracellular space] => ADP [cytosol] + Phosphate [cytosol] + H+ [cytosol] + ala-L-glu-L [cytosol]
   Genes: AR383_RS20250 or AR383_RS20240 or AR383_RS20245 or (AR383_RS04215 and AR383_RS06545 and AR383_RS06570) or AR383_RS20230

7. salicin transport via PEP:Pyr PTS
   Phosphoenolpyruvate [cytosol] + Salicin [extracellular space] <=> Pyruvate [cytosol] + Salicin-6P [cytosol]
   Genes: AR383_RS19850 and AR383_RS01685

8. Branched chain amino acid:H+ symporter (Leucine)
   H+ [extracellular space] + L-Leucine [extracellular space] <=> H+ [cytosol] + L-Leucine [cytosol]
   Genes: AR383_RS17990

9. oligopeptide-transporting ATPase, EC 3.6.3.23, 3.A.1.5.-
   H2O [cytosol] + ATP [cytosol] + Cys-Gly [extracellular space] => ADP [cytosol] + Phosphate [cytosol] + H+ [cytosol] + Cys-Gly [cytosol]
   Genes: AR383_RS20250 or AR383_RS20240 or AR383_RS20245 or (AR383_RS04215 and AR383_RS06545 and AR383_RS06570) or AR383_RS20230

10. Ammonia transport via diffusion
   NH3 [extracellular space] <=> NH3 [cytosol]
   Genes: AR383_RS00765 and AR383_RS10170 and AR383_RS08675

11. oligopeptide-transporting ATPase, EC 3.6.3.23, 3.A.1.5.-
   H2O [cytosol] + ATP [cytosol] + Gly-Met [extracellular space] => ADP [cytosol] + Phosphate [cytosol] + H+ [cytosol] + Gly-Met [cytosol]
   Genes: AR383_RS20250 or AR383_RS20240 or AR383_RS20245 or (AR383_RS04215 and AR383_RS06545 and AR383_RS06570) or AR383_RS20230

12. cytochrome oxidase bo3 (ubiquinol-8: 2.5 protons)
   0.5 O2 [cytosol] + 2.5 H+ [cytosol] + Ubiquinol-8 [cytosol] => H2O [cytosol] + 2.5 H+ [extracellular space] + Ubiquinone-8 [cytosol]
   Genes: (AR383_RS12770 and AR383_RS12775 and AR383_RS06310 and AR383_RS06305) or AR383_RS03975 or AR383_RS08925 or (AR383_RS06315 and AR383_RS06320)

13. Hexadecanoate transport via proton symport
   H+ [extracellular space] + Palmitate [extracellular space] <=> H+ [cytosol] + Palmitate [cytosol]
   Genes: AR383_RS07400 and AR383_RS04555

14. oligopeptide-transporting ATPase, EC 3.6.3.23, 3.A.1.5.-
   H2O [cytosol] + ATP [cytosol] + ala-L-asp-L [extracellular space] => ADP [cytosol] + Phosphate [cytosol] + H+ [cytosol] + ala-L-asp-L [cytosol]
   Genes: AR383_RS20250 or AR383_RS20240 or AR383_RS20245 or (AR383_RS04215 and AR383_RS06545 and AR383_RS06570) or AR383_RS20230

15. Branched chain amino acid:H+ symporter (Isoleucine)
   H+ [extracellular space] + L-Isoleucine [extracellular space] <=> H+ [cytosol] + L-Isoleucine [cytosol]
   Genes: AR383_RS17990

16. Gly-Phe ABC transporters, EC 3.A.1.5.-
   H2O [cytosol] + ATP [cytosol] + Gly-Phe [extracellular space] => ADP [cytosol] + Phosphate [cytosol] + H+ [cytosol] + Gly-Phe [cytosol]
   Genes: AR383_RS20250 or AR383_RS20240 or AR383_RS20245 or (AR383_RS04215 and AR383_RS06545 and AR383_RS06570) or AR383_RS20230

17. Gly-Cys ABC transporters, EC 3.A.1.5.-
   H2O [cytosol] + ATP [cytosol] + Gly-Cys [extracellular space] => ADP [cytosol] + Phosphate [cytosol] + H+ [cytosol] + Gly-Cys [cytosol]
   Genes: AR383_RS20250 or AR383_RS20240 or AR383_RS20245 or (AR383_RS04215 and AR383_RS06545 and AR383_RS06570) or AR383_RS20230

18. Xanthine ion-coupled transport, EC 2.A.40.-.-
   H+ [extracellular space] + XAN [extracellular space] <=> H+ [cytosol] + XAN [cytosol]
   Genes: AR383_RS00420 and AR383_RS10990

19. oligopeptide-transporting ATPase, EC 3.6.3.23, 3.A.1.5.-
   H2O [cytosol] + ATP [cytosol] + Gly-Gln [extracellular space] => ADP [cytosol] + Phosphate [cytosol] + H+ [cytosol] + Gly-Gln [cytosol]
   Genes: AR383_RS20250 or AR383_RS20240 or AR383_RS20245 or (AR383_RS06570 and AR383_RS04215 and AR383_RS06545) or AR383_RS20230

20. iron (III) dicitrate transport via ABC system
   H2O [cytosol] + ATP [cytosol] + 2 Citrate [extracellular space] + fe3 [extracellular space] => ADP [cytosol] + Phosphate [cytosol] + H+ [cytosol] + 2 Citrate [cytosol] + fe3 [cytosol]
   Genes: AR383_RS03375 or AR383_RS03370

21. ATP phosphohydrolase (vitamin B12-importing), EC 3.6.3.33
   H2O [cytosol] + ATP [cytosol] + Vitamin B12r [extracellular space] => ADP [cytosol] + Phosphate [cytosol] + H+ [cytosol] + Vitamin B12r [cytosol]
   Genes: AR383_RS16565

22. monosaccharide-transporting ATPase, EC 3.6.3.17
   H2O [cytosol] + ATP [cytosol] + Thyminose [extracellular space] => ADP [cytosol] + Phosphate [cytosol] + H+ [cytosol] + Thyminose [cytosol]
   Genes: AR383_RS08375

23. Inorganic phosphate transporter, EC 2.A.20.-.-
   Phosphate [cytosol] + H+ [cytosol] => Phosphate [extracellular space] + H+ [extracellular space]
   Genes: AR383_RS17110

24. Gly-Try ABC transporters, EC 3.A.1.5.-
   H2O [cytosol] + ATP [cytosol] + Gly-Tyr [extracellular space] => ADP [cytosol] + Phosphate [cytosol] + H+ [cytosol] + Gly-Tyr [cytosol]
   Genes: AR383_RS20250 or AR383_RS20240 or AR383_RS20245 or (AR383_RS04215 and AR383_RS06545 and AR383_RS06570) or AR383_RS20230

25. Proton sodium antiport
   H+ [cytosol] + Na+ [extracellular space] <=> H+ [extracellular space] + Na+ [cytosol]
   Genes: AR383_RS18160 or (AR383_RS04570 and AR383_RS19465) or (AR383_RS04570 and AR383_RS19465)

26. Tetradecanoate transport via proton symport
   H+ [extracellular space] + Myristic acid [extracellular space] <=> H+ [cytosol] + Myristic acid [cytosol]
   Genes: AR383_RS07400 and AR383_RS04555

27. cobalt transport in/out via permease (no H+)
   Co2+ [cytosol] <=> Co2+ [extracellular space]
   Genes: AR383_RS14345

28. chlorideion transport out via diffusion
   Cl- [cytosol] <=> Cl- [extracellular space]
   Genes: AR383_RS01660

29. oligopeptide-transporting ATPase, EC 3.6.3.23, 3.A.1.5.-
   H2O [cytosol] + ATP [cytosol] + Ala-Leu [extracellular space] => ADP [cytosol] + Phosphate [cytosol] + H+ [cytosol] + Ala-Leu [cytosol]
   Genes: AR383_RS20250 or AR383_RS20240 or AR383_RS20245 or (AR383_RS04215 and AR383_RS06545 and AR383_RS06570) or AR383_RS20230

30. oligopeptide-transporting ATPase, EC 3.6.3.23
   H2O [cytosol] + ATP [cytosol] + gly-asp-L [extracellular space] => ADP [cytosol] + Phosphate [cytosol] + H+ [cytosol] + gly-asp-L [cytosol]
   Genes: AR383_RS20250 or AR383_RS20240 or AR383_RS20245 or (AR383_RS06570 and AR383_RS06545 and AR383_RS04215) or AR383_RS20230

31. Fe(III)dicitrate-ABC transport, EC 3.6.3.34, 7.2.2.r
   H2O [cytosol] + ATP [cytosol] + Fe(III)dicitrate [extracellular space] => ADP [cytosol] + Phosphate [cytosol] + H+ [cytosol] + Fe(III)dicitrate [cytosol]
   Genes: AR383_RS03375

32. nitrate transport in via proton symport
   H+ [extracellular space] + Nitrate [extracellular space] <=> H+ [cytosol] + Nitrate [cytosol]
   Genes: AR383_RS10105

33. Hypoxanthine ion-coupled transport
   H+ [extracellular space] + HYXN [extracellular space] <=> H+ [cytosol] + HYXN [cytosol]
   Genes: AR383_RS05930

34. Dipeptide transport via ABC system (gly-pro-L), EC 3.A.1.5.-
   H2O [cytosol] + ATP [cytosol] + gly-pro-L [extracellular space] => ADP [cytosol] + Phosphate [cytosol] + H+ [cytosol] + gly-pro-L [cytosol]
   Genes: AR383_RS20250 or AR383_RS20240 or AR383_RS20245 or (AR383_RS04215 and AR383_RS06545 and AR383_RS06570) or AR383_RS20230

35. sulfate transport in via proton symport, EC 2.A.53.-.-
   Sulfate [extracellular space] + H+ [extracellular space] <=> Sulfate [cytosol] + H+ [cytosol]
   Genes: AR383_RS10950

36. cytochrome-c oxidase (H+/e- = 2), EC 1.9.3.1
   0.5 O2 [cytosol] + 6 H+ [cytosol] + 2 Cytochrome c2+ [cytosol] <=> H2O [cytosol] + 4 H+ [extracellular space] + 2 Cytochrome c3+ [cytosol]
   Genes: AR383_RS14920 and AR383_RS14935 and AR383_RS14925

37. D-ribose transport out via ABC system, EC 3.A.1.2.-
   H2O [cytosol] + ATP [cytosol] + D-Ribose [cytosol] => ADP [cytosol] + Phosphate [cytosol] + H+ [cytosol] + D-Ribose [extracellular space]
   Genes: AR383_RS08375

38. Gly-Leu ABC transporters, EC 3.A.1.5.-
   H2O [cytosol] + ATP [cytosol] + Gly-Leu [extracellular space] => ADP [cytosol] + Phosphate [cytosol] + H+ [cytosol] + Gly-Leu [cytosol]
   Genes: AR383_RS20250 or AR383_RS20240 or AR383_RS20245 or (AR383_RS06570 and AR383_RS06545 and AR383_RS04215) or AR383_RS20230

39. O2 transport via diffusion
   O2 [extracellular space] <=> O2 [cytosol]

40. Vitamin ABC transport
   H2O [cytosol] + ATP [cytosol] + Vitamin B12 [extracellular space] => ADP [cytosol] + Phosphate [cytosol] + H+ [cytosol] + Vitamin B12 [cytosol]
   Genes: AR383_RS16565

41. Dipeptide transport via ABC system (gly-glu)
   H2O [cytosol] + ATP [cytosol] + gly-glu-L [extracellular space] => ADP [cytosol] + Phosphate [cytosol] + H+ [cytosol] + gly-glu-L [cytosol]
   Genes: AR383_RS20250 or AR383_RS20240 or AR383_RS20245 or (AR383_RS04215 and AR383_RS06545 and AR383_RS06570) or AR383_RS20230

42. L-valine transport in via proton symport
   H+ [extracellular space] + L-Valine [extracellular space] <=> H+ [cytosol] + L-Valine [cytosol]
   Genes: AR383_RS17990

43. oligopeptide-transporting ATPase, EC 3.6.3.23, 3.A.1.5.-
   H2O [cytosol] + ATP [cytosol] + Ala-Gln [extracellular space] => ADP [cytosol] + Phosphate [cytosol] + H+ [cytosol] + Ala-Gln [cytosol]
   Genes: AR383_RS20250 or AR383_RS20240 or AR383_RS20245 or (AR383_RS06570 and AR383_RS04215 and AR383_RS06545) or AR383_RS20230

44. Uracil permease, EC 2.A.40.-.-
   H+ [extracellular space] + Uracil [extracellular space] <=> H+ [cytosol] + Uracil [cytosol]
   Genes: AR383_RS19435

45. Dipeptide transport via ABC system (met-ala), EC 3.A.1.5.-
   H2O [cytosol] + ATP [cytosol] + met-L-ala-L [extracellular space] => ADP [cytosol] + Phosphate [cytosol] + H+ [cytosol] + met-L-ala-L [cytosol]
   Genes: AR383_RS20250 or AR383_RS20240 or AR383_RS20245 or (AR383_RS06570 and AR383_RS04215 and AR383_RS06545) or AR383_RS20230

46. Dipeptide transport via ABC system (gly-asn), EC 3.A.1.5.-
   H2O [cytosol] + ATP [cytosol] + gly-asn-L [extracellular space] => ADP [cytosol] + Phosphate [cytosol] + H+ [cytosol] + gly-asn-L [cytosol]
   Genes: AR383_RS20250 or AR383_RS20240 or AR383_RS20245 or (AR383_RS06570 and AR383_RS04215 and AR383_RS06545) or AR383_RS20230

47. Octadecanoate transport via proton symport
   H+ [extracellular space] + ocdca [extracellular space] <=> H+ [cytosol] + ocdca [cytosol]
   Genes: AR383_RS07400 and AR383_RS04555

48. oligopeptide-transporting ATPase, EC 3.6.3.23, 3.A.1.5.-
   H2O [cytosol] + ATP [cytosol] + Ala-His [extracellular space] => ADP [cytosol] + Phosphate [cytosol] + H+ [cytosol] + Ala-His [cytosol]
   Genes: AR383_RS20250 or AR383_RS20240 or AR383_RS20245 or (AR383_RS06570 and AR383_RS06545 and AR383_RS04215) or AR383_RS20230

49. CO2 transporter via diffusion
   CO2 [extracellular space] <=> CO2 [cytosol]

50. transport of 4-hydroxybenzyl alcohol [extraorganism-cytosol](passive)
   4-Hydroxy-benzylalcohol [cytosol] => 4-Hydroxy-benzylalcohol [extracellular space]

51. Copper transport via ABC system
   H2O [cytosol] + ATP [cytosol] + Cu2+ [extracellular space] => ADP [cytosol] + Phosphate [cytosol] + Cu2+ [cytosol] + H+ [cytosol]
   Genes: AR383_RS02215

52. Copper-transporting ATPase, EC 3.6.3.-, 3.6.3.4, 3.A.3.-.-
   H2O [cytosol] + ATP [cytosol] + Cu2+ [cytosol] => ADP [cytosol] + Phosphate [cytosol] + Cu2+ [extracellular space] + H+ [cytosol]
   Genes: AR383_RS02215

53. Mg2+-importing ATPase, EC 3.6.3.2, 7.2.2.m
   H2O [cytosol] + ATP [cytosol] + Mg [extracellular space] => ADP [cytosol] + Phosphate [cytosol] + H+ [cytosol] + Mg [cytosol]

54. magnesium transport in/out via permease (no H+), EC 1.A.35.-.-
   Mg [cytosol] <=> Mg [extracellular space]
   Genes: AR383_RS14345

Genes: AR383_RS12295, AR383_RS17375, AR383_RS20250, AR383_RS20240, AR383_RS20245, AR383_RS06570, AR383_RS04215, AR383_RS06545, AR383_RS20230, AR383_RS17110, AR383_RS19850, AR383_RS01685, AR383_RS02215, AR383_RS17990, AR383_RS00765, AR383_RS10170, AR383_RS08675, AR383_RS12770, AR383_RS12775, AR383_RS06310, AR383_RS06305, AR383_RS03975, AR383_RS08925, AR383_RS06315, AR383_RS06320, AR383_RS07400, AR383_RS04555, AR383_RS00420, AR383_RS10990, AR383_RS03375, AR383_RS03370, AR383_RS16565, AR383_RS08375, AR383_RS18160, AR383_RS04570, AR383_RS19465, AR383_RS14345, AR383_RS01660, AR383_RS10105, AR383_RS05930, AR383_RS10950, AR383_RS14920, AR383_RS14935, AR383_RS14925, AR383_RS19435

Subsystem: Transport